A KEGG organism pathway
Organism: Haliangium ochraceum (Prokaryotes > Bacteria > Myxococcota > Haliangium)
Genes are placed on KEGG's reference pathway by orthology. The organism may not use every step.

Reaction sequence 1
(1) D-Fructose 6-phosphate => D-Glucosamine 6-phosphate. L-Glutamine + D-Fructose 6-phosphate <=> L-Glutamate + D-Glucosamine 6-phosphate (R00768, EC 2.6.1.16). Catalysed by glutamine---fructose-6-phosphate transaminase (isomerizing): Hoch_1478, Hoch_4463.
(2) D-Glucosamine 6-phosphate => alpha-D-Glucosamine 1-phosphate. alpha-D-Glucosamine 1-phosphate <=> D-Glucosamine 6-phosphate (R02060, EC 5.4.2.10). Catalysed by phosphoglucosamine mutase: Hoch_3604.
(3) alpha-D-Glucosamine 1-phosphate => N-Acetyl-alpha-D-glucosamine 1-phosphate. Acetyl-CoA + alpha-D-Glucosamine 1-phosphate <=> CoA + N-Acetyl-alpha-D-glucosamine 1-phosphate (R05332, EC 2.3.1.157). Catalysed by bifunctional UDP-N-acetylglucosamine pyrophosphorylase / glucosamine-1-phosphate N-acetyltransferase: Hoch_6661.
(4) N-Acetyl-alpha-D-glucosamine 1-phosphate => UDP-N-acetyl-alpha-D-glucosamine. UTP + N-Acetyl-alpha-D-glucosamine 1-phosphate <=> Diphosphate + UDP-N-acetyl-alpha-D-glucosamine (R00416, EC 2.7.7.23). Catalysed by bifunctional UDP-N-acetylglucosamine pyrophosphorylase / glucosamine-1-phosphate N-acetyltransferase: Hoch_6661.
(5) UDP-N-acetyl-alpha-D-glucosamine => UDP-N-acetyl-3-(1-carboxyvinyl)-D-glucosamine. Phosphoenolpyruvate + UDP-N-acetyl-alpha-D-glucosamine <=> UDP-N-acetyl-3-(1-carboxyvinyl)-D-glucosamine + Orthophosphate (R00660, EC 2.5.1.7). Catalysed by UDP-N-acetylglucosamine 1-carboxyvinyltransferase: Hoch_5473.
(6) UDP-N-acetyl-3-(1-carboxyvinyl)-D-glucosamine => UDP-N-acetylmuramate. UDP-N-acetylmuramate + NAD+ <=> UDP-N-acetyl-3-(1-carboxyvinyl)-D-glucosamine + NADH + H+ (R03191, EC 1.3.1.98). Catalysed by UDP-N-acetylmuramate dehydrogenase: Hoch_0359. Alternatively: UDP-N-acetylmuramate + NADP+ <=> UDP-N-acetyl-3-(1-carboxyvinyl)-D-glucosamine + NADPH + H+ (R03192, EC 1.3.1.98). Catalysed by UDP-N-acetylmuramate dehydrogenase: Hoch_0359.

Reaction sequence 2
(1) D-Ribulose 5-phosphate => D-Arabinose 5-phosphate. D-Arabinose 5-phosphate <=> D-Ribulose 5-phosphate (R01530, EC 5.3.1.13). Catalysed by arabinose-5-phosphate isomerase: Hoch_5957.
(2) D-Arabinose 5-phosphate => 3-Deoxy-D-manno-octulosonate 8-phosphate. 3-Deoxy-D-manno-octulosonate 8-phosphate + Orthophosphate <=> Phosphoenolpyruvate + D-Arabinose 5-phosphate + H2O (R03254, EC 2.5.1.55). Catalysed by 2-dehydro-3-deoxyphosphooctonate aldolase (KDO 8-P synthase): Hoch_5951.
(3) 3-Deoxy-D-manno-octulosonate 8-phosphate => 3-Deoxy-D-manno-octulosonate. 3-Deoxy-D-manno-octulosonate 8-phosphate + H2O <=> 3-Deoxy-D-manno-octulosonate + Orthophosphate (R03350, EC 3.1.3.45). Catalysed by 3-deoxy-D-manno-octulosonate 8-phosphate phosphatase (KDO 8-P phosphatase): Hoch_0345, Hoch_5950.
(4) 3-Deoxy-D-manno-octulosonate => CMP-3-deoxy-D-manno-octulosonate. CTP + 3-Deoxy-D-manno-octulosonate <=> Diphosphate + CMP-3-deoxy-D-manno-octulosonate (R03351, EC 2.7.7.38). Catalysed by 3-deoxy-manno-octulosonate cytidylyltransferase (CMP-KDO synthetase): Hoch_5949.

Reaction sequence 3
(1) alpha-D-Glucose => alpha-D-Glucose 6-phosphate. ATP + alpha-D-Glucose <=> ADP + alpha-D-Glucose 6-phosphate (R01786, EC 2.7.1.2). Catalysed by glucokinase: Hoch_5050. Alternatively: Polyphosphate + alpha-D-Glucose <=> Polyphosphate + alpha-D-Glucose 6-phosphate (R02189, EC 2.7.1.63). Catalysed by polyphosphate glucokinase: Hoch_3258.
(2) alpha-D-Glucose 6-phosphate => D-Glucose 1-phosphate. D-Glucose 1-phosphate <=> alpha-D-Glucose 6-phosphate (R00959, EC 5.4.2.2). Catalysed by phosphoglucomutase: Hoch_6650; phosphomannomutase / phosphoglucomutase: Hoch_5049.
(3) D-Glucose 1-phosphate => UDP-glucose. UTP + D-Glucose 1-phosphate <=> Diphosphate + UDP-glucose (R00289, EC 2.7.7.9). Catalysed by UTP--glucose-1-phosphate uridylyltransferase: Hoch_5550.

Reaction sequence 4
(1) UDP-N-acetyl-alpha-D-glucosamine => UDP-N-acetyl-2-amino-2-deoxy-D-glucuronate. UDP-N-acetyl-alpha-D-glucosamine + 2 NAD+ + H2O <=> UDP-N-acetyl-2-amino-2-deoxy-D-glucuronate + 2 NADH + 2 H+ (R00421, EC 1.1.1.136). Catalysed by UDP-N-acetyl-D-glucosamine/UDP-N-acetyl-D-galactosamine dehydrogenase: Hoch_5211.
(2) UDP-N-acetyl-2-amino-2-deoxy-D-glucuronate <=> UDP-N-acetyl-D-galactosaminuronic acid (R08706, EC 5.1.3.45). Catalysed by UDP-N-acetylglucosamine/UDP-N-acetyl-alpha-D-glucosaminouronate 4-epimerase: Hoch_5210.
(3) From the substrate of step 1: UDP-N-acetyl-alpha-D-glucosamine <=> UDP-N-acetyl-D-galactosamine (R00418, EC 5.1.3.7). Catalysed by UDP-N-acetylglucosamine/UDP-N-acetyl-alpha-D-glucosaminouronate 4-epimerase: Hoch_5210.
(4) UDP-N-acetyl-D-galactosamine => UDP-N-acetyl-D-galactosaminuronic acid. UDP-N-acetyl-D-galactosamine + 2 NAD+ + H2O <=> UDP-N-acetyl-D-galactosaminuronic acid + 2 NADH + 2 H+ (R06894, EC 1.1.1.-). Catalysed by UDP-N-acetyl-D-glucosamine/UDP-N-acetyl-D-galactosamine dehydrogenase: Hoch_5211.

Reaction sequence 5 (genes listed for only part of it)
(1) UDP-glucose => UDP-glucuronate. UDP-glucose + H2O + 2 NAD+ <=> UDP-glucuronate + 2 NADH + 2 H+ (R00286, EC 1.1.1.22). Catalysed by UDPglucose 6-dehydrogenase: Hoch_6075.
(2) UDP-glucuronate => UDP-D-xylose. UDP-glucuronate <=> UDP-D-xylose + CO2 (R01384, EC 4.1.1.35). Catalysed by UDP-glucuronate decarboxylase: Hoch_6074.
(3) UDP-D-xylose <=> UDP-L-arabinose. Reaction R01473. No gene is listed for this step.

Reaction sequence 6 (genes listed for only part of it)
(1) D-Mannose => D-Mannose 6-phosphate. Reaction R01326. No gene is listed for this step.
(2) D-Mannose 6-phosphate <=> D-Mannose 1-phosphate (R01818, EC 5.4.2.8). Catalysed by phosphomannomutase: Hoch_4238; phosphomannomutase / phosphoglucomutase: Hoch_5049.
(3) D-Mannose 1-phosphate => GDP-mannose. GTP + D-Mannose 1-phosphate <=> Diphosphate + GDP-mannose (R00885, EC 2.7.7.13). Catalysed by mannose-1-phosphate guanylyltransferase: Hoch_6775; mannose-1-phosphate guanylyltransferase: Hoch_5048.

Further reactions
- N-Acetyl-D-mannosamine 6-phosphate => N-Acetylneuraminate 9-phosphate. N-Acetylneuraminate 9-phosphate + Orthophosphate <=> N-Acetyl-D-mannosamine 6-phosphate + Phosphoenolpyruvate + H2O (R04435, EC 2.5.1.56). Catalysed by N-acetylneuraminate synthase: Hoch_0346.
- dTDP-glucose => dTDP-4-oxo-6-deoxy-D-glucose. dTDP-glucose <=> dTDP-4-oxo-6-deoxy-D-glucose + H2O (R06513, EC 4.2.1.46). Catalysed by dTDP-glucose 4,6-dehydratase: Hoch_6383.
- UDP-2-acetamido-3-amino-2,3-dideoxy-alpha-D-glucuronate => UDP-2,3-diacetamido-2,3-dideoxy-alpha-D-glucuronate. Acetyl-CoA + UDP-2-acetamido-3-amino-2,3-dideoxy-alpha-D-glucuronate <=> CoA + UDP-2,3-diacetamido-2,3-dideoxy-alpha-D-glucuronate (R10100, EC 2.3.1.201). Catalysed by UDP-2-acetamido-3-amino-2,3-dideoxy-glucuronate N-acetyltransferase: Hoch_6855.
- dTDP-4-dehydro-beta-L-rhamnose => dTDP-L-rhamnose. dTDP-L-rhamnose + NADP+ <=> dTDP-4-dehydro-beta-L-rhamnose + NADPH + H+ (R02777, EC 1.1.1.133). Catalysed by dTDP-4-dehydrorhamnose reductase: Hoch_0110.
- N-Acetyl-D-mannosamine => N-Acetylneuraminate. N-Acetylneuraminate + Orthophosphate <=> N-Acetyl-D-mannosamine + Phosphoenolpyruvate + H2O (R01804, EC 2.5.1.56). Catalysed by N-acetylneuraminate synthase: Hoch_0346.
- alpha-D-Galactose => alpha-D-Galactose 1-phosphate. ATP + alpha-D-Galactose <=> ADP + alpha-D-Galactose 1-phosphate (R01092, EC 2.7.1.6). Catalysed by galactokinase: Hoch_2692.
- UDP-glucose <=> UDP-alpha-D-galactose (R00291, EC 5.1.3.2). Catalysed by UDP-glucose 4-epimerase: Hoch_2693, Hoch_3216, Hoch_5018, Hoch_5238.
- D-Glucose 1-phosphate => ADP-glucose. ATP + D-Glucose 1-phosphate <=> Diphosphate + ADP-glucose (R00948, EC 2.7.7.27). Catalysed by glucose-1-phosphate adenylyltransferase: Hoch_5800.
- alpha-D-Glucose 6-phosphate <=> D-Fructose 6-phosphate (R13199, EC 5.3.1.9). Catalysed by glucose-6-phosphate isomerase: Hoch_2369.
- D-Fructose => D-Fructose 6-phosphate. ATP + D-Fructose <=> ADP + D-Fructose 6-phosphate (R00760, EC 2.7.1.4). Catalysed by fructokinase: Hoch_4230.

Name of this pathway: Biosynthesis of nucleotide sugars - Haliangium ochraceum
KEGG pathway hoh01250
Class: Pathway map

Modules complete in this genome
- CMP-KDO biosynthesis, ribulose-5P => CMP-KDO (M00063)
- UDP-Glc biosynthesis, Glc => UDP-Glc (M00549)
- UDP-GlcNAc biosynthesis, prokaryotes, Fru-6P => UDP-GlcNAc (M00909)
- UDP-MurNAc biosynthesis, Fru-6P => UDP-MurNAc (M00995)
- UDP-GalNAcA biosynthesis, UDP-GlcNAc => UDP-GalNAcA (M01036)
